Histidine metabolism in Legionella lansingensis
Subsystem of 45067.5 (emmamglass/PATHGENN), a genome-scale metabolic model of Legionella lansingensis. It holds 16 reactions and 21 genes.
The model file names no subsystems; reactions are grouped by the subsystem or pathway that their identifiers have in BiGG, VMH, KEGG or MetaCyc, so a group may be only a fragment of its pathway.
Identifiers like pseg:D3H65_32030 are KEGG genes, often of other species, which seem to stand in for this genome's matching genes.

1. Phosphoribosyladenosine Triphosphate:Pyrophosphate Phosphoribosyltransferase (rxn19213_c), EC 2.4.2.17
   ATP + PRPP => PPi + H+ + Phosphoribosyl-ATP  (cytosol)
   Genes: llg:44548918_01239

2. Phosphoribosyl-Atp Pyrophosphatase (rxn19898_c), EC 3.6.1.31
   Phosphoribosyl-ATP + H2O => Phosphoribosyl-AMP + PPi + 2 H+  (cytosol)
   Genes: llg:44548918_01232

3. 1-(5-phospho-D-ribosyl)-AMP 1,6-hydrolase (rxn30697_c), EC 3.5.4.19
   H2O + Phosphoribosyl-AMP <=> phosphoribosylformiminoaicar-phosphate  (cytosol)
   Genes: llg:44548918_01232

4. 1-(5-Phosphoribosyl)-5-[(5-Phosphoribosylamino)Methylideneamino]Imidazole-4-Carboxamide Ketol-Isomerase (rxn20608_c), EC 5.3.1.16
   phosphoribosylformiminoaicar-phosphate <=> phosphoribulosylformimino-AICAR-phosphate  (cytosol)
   Genes: llg:44548918_01234 or pseg:D3H65_32030

5. GLUTAMIDOTRANS-RXN (rxn19830_c), EC 2.4.2.-, 4.1.3.-, 4.3.2.10
   L-Glutamine + phosphoribulosylformimino-AICAR-phosphate => L-Glutamate + D-erythro-imidazol-glycerol-phosphate + AICAR + H+  (cytosol)
   Genes: llg:44548918_01784 or llg:44548918_01233 or llg:44548918_01235 or llg:44548918_01785

6. N-Formimino-L-glutamate formiminohydrolase (rxn01639_c), EC 3.5.3.8
   Formamide + L-Glutamate => N-Formimino-L-glutamate + H2O  (cytosol)
   Genes: llg:44548918_02096

7. 5-Amino-2-oxopentanoate:2-oxoglutarate aminotransferase (rxn38148_c), EC 2.6.1.9
   imidazole acetol-phosphate + L-Glutamate <=> L-histidinol-phosphate + 2-Oxoglutarate  (cytosol)
   Genes: llg:44548918_01237 or llg:44548918_01892

8. HISTIDPHOS-RXN (rxn30698_c), EC 3.1.3.15
   H2O + L-histidinol-phosphate => Phosphate + L-Histidinol  (cytosol)
   Genes: llg:44548918_01236 or mpg:Theba_0771

9. Histidinol dehydrogenase (rxn19896_c), EC 1.1.1.23
   L-Histidinol + NAD <=> NADH + H+ + L-Histidinal  (cytosol)
   Genes: llg:44548918_01238

10. Histidinal dehydrogenase (rxn19892_c), EC 1.1.1.23
   NAD + L-Histidinal + H2O <=> NADH + L-Histidine + 2 H+  (cytosol)
   Genes: llg:44548918_01238

11. L-Histidine Ammonia-Lyase (Urocanate-Forming) (rxn00867_c), EC 4.3.1.3
   L-Histidine => Urocanate + NH3  (cytosol)
   Genes: llg:44548918_01147

12. 4,5-Dihydro-4-oxo-5-imidazolepropanoate hydro-lyase (rxn02085_c), EC 4.2.1.49
   4-Imidazolone-5-propanoate <=> H2O + Urocanate  (cytosol)
   Genes: llg:44548918_01146

13. S-adenosyl-L-methionine:L-histidine Nalpha-methyltransferase (rxn14097_c), EC 2.1.1.44
   3 S-Adenosyl-L-methionine + L-Histidine <=> Hercynine + 3 S-Adenosyl-homocysteine + 3 H+  (cytosol)
   Genes: llg:44548918_01364 or scl:sce7073

14. D-erythro-1-(Imidazol-4-yl)glycerol 3-phosphate hydro-lyase (rxn30708_c), EC 4.2.1.19
   D-erythro-imidazol-glycerol-phosphate => H2O + imidazole acetol-phosphate  (cytosol)
   Genes: llg:44548918_01236

15. 4-imidazolone-5-propanoate amidohydrolase (rxn01642_c), EC 3.5.2.7
   4-Imidazolone-5-propanoate + H2O => N-Formimino-L-glutamate  (cytosol)
   Genes: llg:44548918_02094

16. Imidazole acetaldehyde:NAD+ oxidoreductase (rxn32516_c), EC 1.2.1.3
   Imidazole acetaldehyde + H2O + NAD <=> 4-Imidazoleacetate + NADH + 2 H+  (cytosol)
   Genes: llg:44548918_01114 or bxe:Bxe_A0172

Genes: llg:44548918_01784, llg:44548918_01233, llg:44548918_01235, llg:44548918_01785, llg:44548918_01238, llg:44548918_01147, llg:44548918_02096, llg:44548918_01364, scl:sce7073, llg:44548918_01237, llg:44548918_01892, llg:44548918_01234, pseg:D3H65_32030, llg:44548918_01236, mpg:Theba_0771, llg:44548918_01232, llg:44548918_01239, llg:44548918_02094, llg:44548918_01114, bxe:Bxe_A0172, llg:44548918_01146